One subsystem of ModelinRefCondition_ade (SystemsBioinformatics/cbmpy), a genome-scale metabolic model of an organism or community that the file does not name: 67 reactions.
The model file names no subsystems; reactions are grouped by the subsystem or pathway that their identifiers have in BiGG, VMH, KEGG or MetaCyc, so a group may be only a fragment of its pathway.

reaction | equation | compartment | EC | gene rule | PMID
thiamine kinase | ATP + Thiamin → ADP + H+ + Thiamin monophosphate | cytosol | 2.7.1.89 | - | -
4-amino-4-deoxychorismate synthase | L-Glutamine + chorismate → L-Glutamate + 4-amino-4-deoxychorismate | cytosol | 2.6.1.85 | - | -
4-aminobenzoate synthase | 4-amino-4-deoxychorismate → H+ + Pyruvate + 4-Aminobenzoate | cytosol | 4.1.3.38 | - | -
1-deoxy-D-xylulose 5-phosphate synthase | H+ + Pyruvate + Glyceraldehyde 3-phosphate → CO2 + 1-deoxy-D-xylulose 5-phosphate | cytosol | 2.2.1.7 | - | -
thiazole phosphate synthesis | ATP + L-Cysteine + 1-deoxy-D-xylulose 5-phosphate + L-Tyrosine → H+ + CO2 + H2O + Diphosphate + AMP + L-Alanine + 4-Hydroxy-benzyl alcohol + 4-Methyl-5-(2-phosphoethyl)-thiazole | cytosol | - | - | -
thiamine-phosphate diphosphorylase | H+ + 4-Methyl-5-(2-phosphoethyl)-thiazole + 2-Methyl-4-amino-5-hydroxymethylpyrimidine diphosphate → Diphosphate + Thiamin monophosphate | cytosol | 2.5.1.3 | - | -
8-amino-7-oxononanoate synthase | H+ + L-Alanine + Pimeloyl-CoA ⇌ CO2 + CoA + 8-Amino-7-oxononanoate | cytosol | 2.3.1.47 | - | -
Pyridoxine 5'-phosphate synthase | NAD+ + 1-deoxy-D-xylulose 5-phosphate + O-Phospho-4-hydroxy-L-threonine → H+ + NADH + CO2 + 2 H2O + Phosphate + Pyridoxine 5'-phosphate | cytosol | - | - | -
1-deoxy-D-xylulose reductoisomerase | H+ + NADPH + 1-deoxy-D-xylulose 5-phosphate → NADP+ + 2-C-methyl-D-erythritol 4-phosphate | cytosol | 1.1.1.267 | - | -
2-C-methyl-D-erythritol 4-phosphate cytidylyltransferase | H+ + CTP + 2-C-methyl-D-erythritol 4-phosphate → Diphosphate + 4-(cytidine 5'-diphospho)-2-C-methyl-D-erythritol | cytosol | 2.7.7.60 | - | -
4-(cytidine 5'-diphospho)-2-C-methyl-D-erythritol kinase | ATP + 4-(cytidine 5'-diphospho)-2-C-methyl-D-erythritol → ADP + H+ + 2-phospho-4-(cytidine 5'-diphospho)-2-C-methyl-D-erythritol | cytosol | 2.7.1.148 | - | -
2-C-methyl-D-erythritol 2,4-cyclodiphosphate synthase | 2-phospho-4-(cytidine 5'-diphospho)-2-C-methyl-D-erythritol → CMP + 2-C-methyl-D-erythritol 2,4-cyclodiphosphate | cytosol | 4.6.1.12 | - | -
Glutamyl-tRNA synthetase | ATP + L-Glutamate + tRNA (Glu) → Diphosphate + AMP + L-Glutamyl-tRNA(Glu) | cytosol | 6.1.1, 6.1.1.17, 6.1.1.24 | - | -
glutamyl-tRNA reductase | H+ + NADPH + L-Glutamyl-tRNA(Glu) → NADP+ + L-Glutamate 1-semialdehyde + tRNA (Glu) | cytosol | 1.2.1.70 | - | -
gamma-glutamylcysteine synthetase | ATP + L-Glutamate + L-Cysteine → ADP + H+ + Phosphate + gamma-L-Glutamyl-L-cysteine | cytosol | 6.3.2.2 | - | -
glutathione synthetase | ATP + Glycine + gamma-L-Glutamyl-L-cysteine → ADP + H+ + Phosphate + Reduced glutathione | cytosol | 6.3.2.3 | - | -
dihydrofolate synthase | ATP + L-Glutamate + Dihydropteroate → ADP + H+ + Phosphate + 7,8-Dihydrofolate | cytosol | 6.3.2.12, 6.3.2.17 | - | -
dihydrofolate reductase | H+ + NADPH + 7,8-Dihydrofolate ⇌ NADP+ + 5,6,7,8-Tetrahydrofolate | cytosol | 1.5.1.3 | - | -
aspartate 1-decarboxylase | H+ + L-Aspartate → CO2 + beta-Alanine | cytosol | 4.1.1.11, 4.1.1.15 | - | -
pantothenate synthase | ATP + beta-Alanine + (R)-Pantoate → H+ + Diphosphate + AMP + (R)-Pantothenate | cytosol | 6.3.2.1 | - | -
pantothenate kinase | ATP + (R)-Pantothenate → ADP + H+ + D-4'-Phosphopantothenate | cytosol | 2.7.1.33 | - | -
dephospho-CoA kinase | ATP + Dephospho-CoA → ADP + H+ + CoA | cytosol | 2.7.1.24 | - | -
isochorismate synthase | chorismate ⇌ Isochorismate | cytosol | 5.4.4.2 | - | -
2-succinyl-6-hydroxy-2,4-cyclohexadiene 1-carboxylate synthase | Isochorismate + Succinate semialdehyde-thiamin diphosphate anion → Pyruvate + Thiamine diphosphate + 2-Succinyl-6-hydroxy-2,4-cyclohexadiene-1-carboxylate | cytosol | - | - | -
O-succinylbenzoate-CoA synthase | 2-Succinyl-6-hydroxy-2,4-cyclohexadiene-1-carboxylate → H2O + o-Succinylbenzoate | cytosol | 4.2.1.113 | - | -
o-succinylbenzoate-CoA ligase | ATP + CoA + o-Succinylbenzoate → Diphosphate + AMP + O-Succinylbenzoyl-CoA | cytosol | 6.2.1.26 | - | -
naphthoate synthase | O-Succinylbenzoyl-CoA → CoA + 1,4-Dihydroxy-2-naphthoate | cytosol | 4.1.3.36 | - | -
2-oxoglutarate decarboxylase | H+ + 2-Oxoglutarate + Thiamine diphosphate → CO2 + Succinate semialdehyde-thiamin diphosphate anion | cytosol | 4.1.1.71 | - | -
nicotinamide-nucleotide adenylyltransferase | ATP + H+ + NMN → NAD+ + Diphosphate | cytosol | 2.7.7.1, 2.7.7.18 | - | -
Biotin synthase | S-Adenosyl-L-methionine + Dethiobiotin + Sulfur → H+ + Biotin + 5'-Deoxyadenosine + L-Methionine | cytosol | 2.8.1.6 | - | -
isopentenyl-diphosphate D-isomerase | Isopentenyl diphosphate ⇌ Dimethylallyl diphosphate | cytosol | 5.3.3.2 | - | -
dimethylallyltranstransferase | Dimethylallyl diphosphate + Isopentenyl diphosphate → Diphosphate + Geranyl diphosphate | cytosol | 2.5.1.1 | - | -
geranyltranstransferase | Isopentenyl diphosphate + Geranyl diphosphate → Diphosphate + Farnesyl diphosphate | cytosol | 2.5.1.10 | - | -
Heme O synthase | H2O + Protoheme + Farnesyl diphosphate → Diphosphate + Heme O | cytosol | 2.5.1.- | - | -
Heme A synthase | H2O + Heme O → 4 H+ + Heme A | cytosol | 1.3 | - | -
Adenosyl cobinamide phosphate guanyltransferase | H+ + Adenosyl cobinamide phosphate + GTP → Adenosine-GDP-cobinamide + Diphosphate | cytosol | 2.7.7.62 | - | -
Adenosylcobalamin 5'-phosphate synthase | Adenosine-GDP-cobinamide + N1-(alpha-D-ribosyl)-5,6-dimethylbenzimidazole → H+ + Adenosylcobalamin + GMP | cytosol | 2.7.8.26 | - | -
NAD nucleosidase | NAD+ + H2O → H+ + ADPribose + Nicotinamide | cytosol | 3.2.2.5, 3.2.2.6, 3.5.1.- | - | -
L-aspartate oxidase | O2 + L-Aspartate → H+ + Hydrogen peroxide + Iminoaspartate | cytosol | 1.4.3.16 | - | -
quinolinate synthase | Iminoaspartate + Dihydroxyacetone phosphate → 2 H2O + Phosphate + Quinolinate | cytosol | 2.5.1.72 | - | -
nicotinate-nucleotide diphosphorylase (carboxylating) | 2 H+ + 5-Phospho-alpha-D-ribose 1-diphosphate + Quinolinate → CO2 + Diphosphate + Nicotinate D-ribonucleotide | cytosol | 2.4.2.19 | - | -
5-amino-6-(5-phosphoribosylamino)uracil reductase | H+ + NADPH + 5-Amino-6-(5'-phosphoribosylamino)uracil → NADP+ + 5-Amino-6-(5'-phosphoribitylamino)uracil | cytosol | 1.1.1.193 | - | -
pyrimidine phosphatase | H2O + 5-Amino-6-(5'-phosphoribitylamino)uracil → Phosphate + 4-(1-D-Ribitylamino)-5-aminouracil | cytosol | 3.1.3.-, 3.1.3.104 | - | -
riboflavin synthase | 3,4-dihydroxy-2-butanone 4-phosphate + 4-(1-D-Ribitylamino)-5-aminouracil → 2 H2O + Phosphate + 6,7-Dimethyl-8-(1-D-ribityl)lumazine | cytosol | 2.5.1.78, 2.5.1.9 | - | -
riboflavin synthase(b) | 2 6,7-Dimethyl-8-(1-D-ribityl)lumazine → Riboflavin + 4-(1-D-Ribitylamino)-5-aminouracil | cytosol | 2.5.1.9 | - | -
riboflavin kinase | ATP + Riboflavin → ADP + H+ + FMN | cytosol | 2.7.1.26 | - | -
FMN adenylyltransferase | ATP + H+ + FMN → Diphosphate + FAD | cytosol | 2.7.7.2 | - | -
3,4-Dihydroxy-2-butanone-4-phosphate synthase | D-Ribulose 5-phosphate → H+ + 3,4-dihydroxy-2-butanone 4-phosphate + Formate | cytosol | 4.1.99.12 | - | -
phosphopantothenoylcysteine decarboxylase | H+ + N-((R)-4-Phosphopantothenoyl)-L-cysteine → CO2 + Pantetheine 4'-phosphate | cytosol | 4.1.1.36 | - | -
3-methyl-2-oxobutanoate hydroxymethyltransferase | H2O + 3-Methyl-2-oxobutanoate + 5,10-Methylenetetrahydrofolate → 5,6,7,8-Tetrahydrofolate + 2-Dehydropantoate | cytosol | 2.1.2.11 | - | -
2-dehydropantoate 2-reductase | H+ + NADPH + 2-Dehydropantoate → NADP+ + (R)-Pantoate | cytosol | 1.1.1.169 | - | -
porphobilinogen synthase | 2 5-Amino-4-oxopentanoate → H+ + 2 H2O + Porphobilinogen | cytosol | 4.2.1.24 | - | -
hydroxymethylbilane synthase | H2O + 4 Porphobilinogen → 4 Ammonium + Hydroxymethylbilane | cytosol | 2.5.1.61, 4.3.1.8 | - | -
uroporphyrinogen-III synthase | Hydroxymethylbilane → H2O + Uroporphyrinogen III | cytosol | 4.2.1.75 | - | -
uroporphyrinogen methyltransferase | 2 S-Adenosyl-L-methionine + Uroporphyrinogen III → H+ + 2 S-Adenosyl-L-homocysteine + dihydrosirohydrochlorin | cytosol | 2.1.1.107 | - | -
uroporphyrinogen decarboxylase (uroporphyrinogen III) | 4 H+ + Uroporphyrinogen III → 4 CO2 + Coproporphyrinogen III | cytosol | 4.1.1.37 | - | -
coproporphyrinogen oxidase (O2 required) | 2 H+ + O2 + Coproporphyrinogen III → 2 CO2 + 2 H2O + Protoporphyrinogen IX | cytosol | 1.3.3.3 | - | -
protoporphyrinogen oxidase (aerobic) | 1.5 O2 + Protoporphyrinogen IX → 3 H2O + Protoporphyrin | cytosol | 1.3.3.4 | - | -
Ferrochelatase | Fe2+ + Protoporphyrin → 2 H+ + Protoheme | cytosol | 4.99.1.1 | - | -
Oxygen Independent coproporphyrinogen-III oxidase | 2 S-Adenosyl-L-methionine + Coproporphyrinogen III → 2 CO2 + 2 5'-Deoxyadenosine + 2 L-Methionine + Protoporphyrinogen IX | cytosol | 1.3.98.3, 1.3.99.22 | - | -
pyridoxamine 5'-phosphate oxidase | O2 + H2O + Pyridoxamine 5'-phosphate → Ammonium + Hydrogen peroxide + Pyridoxal 5'-phosphate | cytosol | 1.4.3.5 | - | -
Octaprenyl-hydroxybenzoate decarboxylase | H+ + 3-Octaprenyl-4-hydroxybenzoate → CO2 + 2-Octaprenylphenol | cytosol | 4.1.1.98 | - | -
NAD kinase | ATP + NAD+ → ADP + H+ + NADP+ | cytosol | 2.7.1.23 | - | -
adenosylcobyric acid synthase (glutamine-hydrolysing) | 4 ATP + 4 H2O + Adenosyl cobyrinate diamide + 4 L-Glutamine → 4 ADP + 4 H+ + 4 Phosphate + 4 L-Glutamate + Adenosyl cobyrinate hexaamide, Adenosylcobyric acid | cytosol | 6.3.5.10 | - | -
GTP cyclohydrolase I | H2O + GTP → H+ + Formate + 2-Amino-4-hydroxy-6-(erythro-1,2,3-trihydroxypropyl)dihydropteridine triphosphate | cytosol | 3.5.4.16 | - | -
Dihydroneopterin triphosphate pyrophosphatase | H2O + 2-Amino-4-hydroxy-6-(erythro-1,2,3-trihydroxypropyl)dihydropteridine triphosphate → H+ + Diphosphate + Dihydroneopterin monophosphate | cytosol | 3.6.1.67 | - | -
Dihydroneopterin monophosphate dephosphorylase | H2O + Dihydroneopterin monophosphate → Phosphate + Dihydroneopterin | cytosol | 3.6.1, 3.6.1.- | - | -

Subsystem: Cofactor and Prosthetic Group Biosynthesis